Pathway: Metabolic pathways - Streptomyces xanthophaeus (part 9 of 9)
KEGG pathway sxt01100
Organism: Streptomyces xanthophaeus (Prokaryotes > Bacteria > Actinomycetota > Streptomyces)
Projected from a reference pathway through KEGG orthologs, so not all of it need apply to this organism.

Further reactions
- Pyridoxal <=> Pyridoxine. Pyridoxine + NADP+ <=> Pyridoxal + NADPH + H+ (R01708, EC 1.1.1.65). Catalysed by pyridoxine 4-dehydrogenase: pdxI_1 (KPP03845_100620), pdxI_3 (KPP03845_105747), pdxI_4 (KPP03845_106727), pdxI (KPP03845_200293).
- Pyridoxal <=> Pyridoxamine. Pyridoxamine + H2O + Oxygen <=> Pyridoxal + Ammonia + Hydrogen peroxide (R01710, EC 1.4.3.5). Catalysed by pyridoxamine 5'-phosphate oxidase: pdxH_1, pdxH_2.
- Pyridoxal <=> Pyridoxine. Pyridoxine + Oxygen <=> Pyridoxal + Hydrogen peroxide (R01711, EC 1.4.3.5). Catalysed by pyridoxamine 5'-phosphate oxidase: pdxH_1, pdxH_2.
- (R)-S-Lactoylglutathione <=> (R)-Lactate. (R)-S-Lactoylglutathione + H2O <=> Glutathione + (R)-Lactate (R01736, EC 3.1.2.6). Catalysed by hydroxyacylglutathione hydrolase: KPP03845_101747, baeB (KPP03845_106387), KPP03845_107220.
- O-Acetyl-L-homoserine <=> L-Homoserine. Acetyl-CoA + L-Homoserine <=> CoA + O-Acetyl-L-homoserine (R01776, EC 2.3.1.31). Catalysed by homoserine O-acetyltransferase/O-succinyltransferase: metXA.
- D-Glucosamine <=> D-Glucosaminide. D-Glucosamine + D-Glucosaminide <=> D-Glucosaminide + H2O (R01966, EC 3.2.1.165). Catalysed by exo-1,4-beta-D-glucosaminidase: csxA (KPP03845_100436).
- O-Acetyl-L-homoserine <=> L-Homocysteine. O-Acetyl-L-homoserine + Thiosulfate + Thioredoxin + H+ <=> L-Homocysteine + Sulfite + Thioredoxin disulfide + Acetate (R02026). Catalysed by cystathionine gamma-synthase: metB_2; O-acetylhomoserine (thiol)-lyase: mdeA.
- Imidazole-4-acetaldehyde <=> Imidazole-4-acetate. Imidazole-4-acetaldehyde + NAD+ + H2O <=> Imidazole-4-acetate + NADH + H+ (R04065, EC 1.2.1.3). Catalysed by aldehyde dehydrogenase (NAD+): puuC, ald_1, geoB, yfmT, aldA.
- N-Methylhistamine <=> Methylimidazole acetaldehyde. N-Methylhistamine + H2O + Oxygen <=> Methylimidazole acetaldehyde + Ammonia + Hydrogen peroxide (R04674, EC 1.4.3.4). Catalysed by monoamine oxidase: KPP03845_100266, rebO.
- Mannitol <=> D-Mannitol 1-phosphate. D-Mannitol 1-phosphate + H2O <=> Mannitol + Orthophosphate (R02167, EC 3.1.3.22). Catalysed by mannitol-1-/sugar-/sorbitol-6-phosphatase: hxpA_1 (KPP03845_101803), hxpA_2 (KPP03845_102572), hxpA_3 (KPP03845_106623).
- (S)-Lactaldehyde <=> Methylglyoxal. (S)-Lactaldehyde + NAD+ <=> Methylglyoxal + NADH + H+ (R10715, EC 1.1.1.6). Catalysed by glycerol dehydrogenase: gldA.
- Nicotinamide-beta-riboside <=> Nicotinamide. Nicotinamide-beta-riboside + Orthophosphate <=> Nicotinamide + alpha-D-Ribose 1-phosphate (R02294, EC 2.4.2.1). Catalysed by purine-nucleoside phosphorylase: punA.
- Nicotinamide-beta-riboside <=> Nicotinamide D-ribonucleotide. Nicotinamide D-ribonucleotide + H2O <=> Nicotinamide-beta-riboside + Orthophosphate (R02323, EC 3.1.3.5). Catalysed by 5'-nucleotidase: KPP03845_100493, yhcR; 5'-nucleotidase: hdpA; 5'/3'-nucleotidase: surE.
- Nicotinamide D-ribonucleotide <=> NAD+. NAD+ + H2O <=> AMP + Nicotinamide D-ribonucleotide (R00103, EC 3.6.1.22). Catalysed by NAD+ diphosphatase: nudC_2.
- Nicotinamide D-ribonucleotide <=> NAD+. ATP + Nicotinamide D-ribonucleotide <=> Diphosphate + NAD+ (R00137, EC 2.7.7.1, 2.7.7.18). Catalysed by nicotinate-nucleotide adenylyltransferase: nadD; HTH-type transcriptional regulator, transcriptional repressor of NAD biosynthesis genes: nadR.
- Nicotinamide D-ribonucleotide <=> Nicotinate D-ribonucleotide. Nicotinamide D-ribonucleotide + H2O <=> Nicotinate D-ribonucleotide + Ammonia (R02322, EC 3.5.1.42). Catalysed by nicotinamide-nucleotide amidase: KPP03845_105450.
- Nicotinamide-beta-riboside <=> Nicotinamide D-ribonucleotide. ATP + Nicotinamide-beta-riboside <=> ADP + Nicotinamide D-ribonucleotide (R02324, EC 2.7.1.22). Catalysed by HTH-type transcriptional regulator, transcriptional repressor of NAD biosynthesis genes: nadR.
- Deoxycytidine <=> Deoxyuridine. Deoxycytidine + H2O <=> Deoxyuridine + Ammonia (R02485, EC 3.5.4.5). Catalysed by cytidine deaminase: cdd.
- Deoxyuridine <=> dUMP. ATP + Deoxyuridine <=> ADP + dUMP (R02099, EC 2.7.1.21). Catalysed by thymidine kinase: tdk.
- Deoxyuridine <=> dUMP. dUMP + H2O <=> Deoxyuridine + Orthophosphate (R02102, EC 3.1.3.5). Catalysed by 5'-nucleotidase: KPP03845_100493, yhcR; 5'-nucleotidase: hdpA; 5'/3'-nucleotidase: surE.
- Deoxyuridine <=> Uracil. Deoxyuridine + Orthophosphate <=> Uracil + 2-Deoxy-D-ribose 1-phosphate (R02484, EC 2.4.2.4, 2.4.2.1). Catalysed by thymidine phosphorylase: deoA; purine-nucleoside phosphorylase: punA.
- (R)-S-Lactoylglutathione <=> Methylglyoxal. (R)-S-Lactoylglutathione <=> Glutathione + Methylglyoxal (R02530, EC 4.4.1.5). Catalysed by lactoylglutathione lyase: catE (KPP03845_102810).
- beta-D-Fructose 6-phosphate <=> alpha-D-Glucose 6-phosphate. alpha-D-Glucose 6-phosphate <=> beta-D-Fructose 6-phosphate (R02740, EC 5.3.1.9). Catalysed by glucose-6-phosphate isomerase: pgi.
- 2-Deoxy-D-ribose 5-phosphate <=> D-Glyceraldehyde 3-phosphate. 2-Deoxy-D-ribose 5-phosphate <=> D-Glyceraldehyde 3-phosphate + Acetaldehyde (R01066, EC 4.1.2.4). Catalysed by deoxyribose-phosphate aldolase: deoC (KPP03845_104678).
- 2-Deoxy-D-ribose 5-phosphate <=> Deoxyribose. 2-Deoxy-D-ribose 5-phosphate + ADP <=> Deoxyribose + ATP (R02750, EC 2.7.1.15). Catalysed by ribokinase: rbsK.
- 3-Oxoacyl-[acyl-carrier protein] <=> (3R)-3-Hydroxyacyl-[acyl-carrier protein]. (3R)-3-Hydroxyacyl-[acyl-carrier protein] + NADP+ <=> 3-Oxoacyl-[acyl-carrier protein] + NADPH + H+ (R02767, EC 1.1.1.100). Catalysed by 3-oxoacyl-[acyl-carrier protein] reductase: fabG_1, bdcA, novJ, fabG1, gdhIV, fabG2_1, fabG_6.
- UDP-N-acetylmuramoyl-L-alanine <=> UDP-N-acetylmuramoyl-L-alanyl-D-glutamate. ATP + UDP-N-acetylmuramoyl-L-alanine + D-Glutamate <=> ADP + Orthophosphate + UDP-N-acetylmuramoyl-L-alanyl-D-glutamate (R02783, EC 6.3.2.9). Catalysed by UDP-N-acetylmuramoylalanine--D-glutamate ligase: murD_2 (KPP03845_102328).
- UDP-N-acetylmuramoyl-L-alanyl-gamma-D-glutamyl-L-lysine <=> UDPMurNAc(oyl-L-Ala-D-gamma-Glu-L-Lys-D-Ala-D-Ala). ATP + UDP-N-acetylmuramoyl-L-alanyl-gamma-D-glutamyl-L-lysine + D-Alanyl-D-alanine <=> ADP + Orthophosphate + UDPMurNAc(oyl-L-Ala-D-gamma-Glu-L-Lys-D-Ala-D-Ala) (R04573, EC 6.3.2.10). Catalysed by UDP-N-acetylmuramoyl-tripeptide--D-alanyl-D-alanine ligase: murF.
- UDPMurNAc(oyl-L-Ala-D-gamma-Glu-L-Lys-D-Ala-D-Ala) <=> MurAc(oyl-L-Ala-D-gamma-Glu-L-Lys-D-Ala-D-Ala)-diphospho-undecaprenol. UDPMurNAc(oyl-L-Ala-D-gamma-Glu-L-Lys-D-Ala-D-Ala) + di-trans,poly-cis-Undecaprenyl phosphate <=> UMP + MurAc(oyl-L-Ala-D-gamma-Glu-L-Lys-D-Ala-D-Ala)-diphospho-undecaprenol (R05629, EC 2.7.8.13). Catalysed by phospho-N-acetylmuramoyl-pentapeptide-transferase: mraY.
- MurAc(oyl-L-Ala-D-gamma-Glu-L-Lys-D-Ala-D-Ala)-diphospho-undecaprenol <=> Undecaprenyl-diphospho-N-acetylmuramoyl-(N-acetylglucosamine)-L-alanyl-gamma-D-glutamyl-L-lysyl-D-alanyl-D-alanine. MurAc(oyl-L-Ala-D-gamma-Glu-L-Lys-D-Ala-D-Ala)-diphospho-undecaprenol + UDP-N-acetyl-alpha-D-glucosamine <=> Undecaprenyl-diphospho-N-acetylmuramoyl-(N-acetylglucosamine)-L-alanyl-gamma-D-glutamyl-L-lysyl-D-alanyl-D-alanine + UDP (R05662, EC 2.4.1.227). Catalysed by UDP-N-acetylglucosamine--N-acetylmuramyl-(pentapeptide) pyrophosphoryl-undecaprenol N-acetylglucosamine transferase: murG_1, murG_2, murG_3.
- Undecaprenyl-diphospho-N-acetylmuramoyl-(N-acetylglucosamine)-L-alanyl-gamma-D-glutamyl-L-lysyl-D-alanyl-D-alanine <=> Undecaprenyl-diphospho-N-acetylmuramoyl-(N-acetylglucosamine)-L-alanyl-D-isoglutaminyl-L-lysyl-D-alanyl-D-alanine. ATP + Undecaprenyl-diphospho-N-acetylmuramoyl-(N-acetylglucosamine)-L-alanyl-gamma-D-glutamyl-L-lysyl-D-alanyl-D-alanine + Ammonia <=> ADP + Orthophosphate + Undecaprenyl-diphospho-N-acetylmuramoyl-(N-acetylglucosamine)-L-alanyl-D-isoglutaminyl-L-lysyl-D-alanyl-D-alanine (R05030, EC 6.3.5.13). Catalysed by lipid II isoglutaminyl synthase (glutamine-hydrolysing): cobQ_1 (KPP03845_101451); lipid II isoglutaminyl synthase (glutamine-hydrolysing): murD_1 (KPP03845_101450).
- XTP <=> Xanthosine 5'-phosphate. XTP + H2O <=> Xanthosine 5'-phosphate + Diphosphate (R02720, EC 3.6.1.66). Catalysed by XTP/dITP diphosphohydrolase: KPP03845_103023.
- 5-Hydroxyindoleacetaldehyde <=> Serotonin. Serotonin + H2O + Oxygen <=> 5-Hydroxyindoleacetaldehyde + Ammonia + Hydrogen peroxide (R02908, EC 1.4.3.4). Catalysed by monoamine oxidase: KPP03845_100266, rebO.
- Pantetheine <=> Pantetheine 4'-phosphate. ATP + Pantetheine <=> ADP + Pantetheine 4'-phosphate (R02971, EC 2.7.1.33). Catalysed by type I pantothenate kinase: coaA; type III pantothenate kinase: coaX.
- UDP-N-acetylmuramoyl-L-alanine <=> UDP-N-acetylmuramate. ATP + UDP-N-acetylmuramate + L-Alanine <=> ADP + Orthophosphate + UDP-N-acetylmuramoyl-L-alanine (R03193, EC 6.3.2.8). Catalysed by UDP-N-acetylmuramate--alanine ligase: murC (KPP03845_105712).
- O-Acetyl-L-homoserine <=> L-Cystathionine. O-Acetyl-L-homoserine + L-Cysteine <=> L-Cystathionine + Acetate (R03217, EC 2.5.1.48). Catalysed by cystathionine gamma-synthase: metB_2.
- 4-Trimethylammoniobutanal <=> 4-Trimethylammoniobutanoate. 4-Trimethylammoniobutanal + NAD+ + H2O <=> 4-Trimethylammoniobutanoate + NADH + H+ (R03283, EC 1.2.1.3). Catalysed by aldehyde dehydrogenase (NAD+): puuC, ald_1, geoB, yfmT, aldA.
- 2',3'-Cyclic AMP <=> 3'-AMP. 2',3'-Cyclic AMP + H2O <=> 3'-AMP (R03537, EC 3.1.4.16). Catalysed by 2',3'-cyclic-nucleotide 2'-phosphodiesterase / 3'-nucleotidase: cpdB (KPP03845_102218).
- 3'-AMP <=> Adenosine. 3'-AMP + H2O <=> Adenosine + Orthophosphate (R01562, EC 3.1.3.6). Catalysed by 2',3'-cyclic-nucleotide 2'-phosphodiesterase / 3'-nucleotidase: cpdB; 5'/3'-nucleotidase: surE.
- 2',3'-Cyclic UMP <=> 3'-UMP. 2',3'-Cyclic UMP + H2O <=> 3'-UMP (R03538, EC 3.1.4.16). Catalysed by 2',3'-cyclic-nucleotide 2'-phosphodiesterase / 3'-nucleotidase: cpdB.
- 3'-UMP <=> Uridine. 3'-UMP + H2O <=> Uridine + Orthophosphate (R01877, EC 3.1.3.6). Catalysed by 2',3'-cyclic-nucleotide 2'-phosphodiesterase / 3'-nucleotidase: cpdB; 5'/3'-nucleotidase: surE.
- Cyanate <=> Carbamate. Cyanate + H+ + HCO3- <=> CO2 + Carbamate (R03546, EC 4.2.1.104). Catalysed by cyanate lyase: cynS (KPP03845_106904).
- Carbamate <=> Carbamoyl phosphate. ATP + Carbamate <=> ADP + Carbamoyl phosphate (R01395, EC 6.3.5.5). Catalysed by carbamoyl-phosphate synthase large subunit: carB; carbamoyl-phosphate synthase small subunit: carA.
- D-Allose 6-phosphate <=> D-Allulose 6-phosphate (R09030, EC 5.3.1.6). Catalysed by ribose 5-phosphate isomerase B: rpiB.
- L-Selenocysteine <=> L-Alanine + Hydrogen selenide. L-Selenocysteine + Reduced acceptor <=> Hydrogen selenide + L-Alanine + Acceptor (R03599, EC 4.4.1.16). Catalysed by cysteine desulfurase / selenocysteine lyase: sufS_1 (KPP03845_101367), csd_1 (KPP03845_101539), csd_3 (KPP03845_102132).
- 5,6-Dihydroxyindole <=> Indole-5,6-quinone. 2 5,6-Dihydroxyindole + Oxygen <=> 2 Indole-5,6-quinone + 2 H2O (R04884, EC 1.14.18.1). Catalysed by tyrosinase: melC2_1, melC2_2.
- Aminoacetone <=> Methylglyoxal. Aminoacetone + H2O + Oxygen <=> Methylglyoxal + Ammonia + Hydrogen peroxide (R02529, EC 1.4.3.4). Catalysed by monoamine oxidase: KPP03845_100266, rebO.
- Phylloquinone <=> Phylloquinol. Phylloquinone + NADH + H+ <=> Phylloquinol + NAD+ (R03816, EC 1.6.5.2). Catalysed by NAD(P)H dehydrogenase (quinone): fldP; NAD(P)H dehydrogenase (quinone): qorB_1, qorB_3.
- Glutaminyl-tRNA <=> L-Glutamyl-tRNA(Gln). Glutaminyl-tRNA + L-Glutamate + Orthophosphate + ADP <=> L-Glutamyl-tRNA(Gln) + L-Glutamine + ATP + H2O (R03905, EC 6.3.5.7). Catalysed by aspartyl-tRNA(Asn)/glutamyl-tRNA(Gln) amidotransferase subunit A: gatA_1 (KPP03845_100464), gatA_2 (KPP03845_105228); aspartyl-tRNA(Asn)/glutamyl-tRNA(Gln) amidotransferase subunit B: gatB (KPP03845_105230); aspartyl-tRNA(Asn)/glutamyl-tRNA(Gln) amidotransferase subunit C: gatC (KPP03845_105227).
- 2',3'-Cyclic CMP <=> 3'-CMP. 2',3'-Cyclic CMP + H2O <=> 3'-CMP (R03929, EC 3.1.4.16). Catalysed by 2',3'-cyclic-nucleotide 2'-phosphodiesterase / 3'-nucleotidase: cpdB.
- 3'-CMP <=> Cytidine. 3'-CMP + H2O <=> Cytidine + Orthophosphate (R02370, EC 3.1.3.6). Catalysed by 2',3'-cyclic-nucleotide 2'-phosphodiesterase / 3'-nucleotidase: cpdB; 5'/3'-nucleotidase: surE.
- 3-Hydroxyisovaleryl-CoA <=> 3-Methylcrotonyl-CoA. 3-Hydroxyisovaleryl-CoA <=> 3-Methylcrotonyl-CoA + H2O (R04137, EC 4.2.1.17). Catalysed by enoyl-CoA hydratase: KPP03845_105186, echA8; 3-hydroxyacyl-CoA dehydrogenase / enoyl-CoA hydratase / 3-hydroxybutyryl-CoA epimerase: fadJ_2.
- Globoside <=> alpha-D-Galactosyl-(1->4)-beta-D-galactosyl-(1->4)-beta-D-glucosyl-(1<->1)-ceramide. alpha-D-Galactosyl-(1->4)-beta-D-galactosyl-(1->4)-beta-D-glucosyl-(1<->1)-ceramide + N-Acetyl-D-galactosamine <=> Globoside + H2O (R04184, EC 3.2.1.52). Catalysed by hexosaminidase: exoI_1, KPP03845_102937, exoI_2, exoI_3.
- alpha-D-Galactosyl-(1->4)-beta-D-galactosyl-(1->4)-beta-D-glucosyl-(1<->1)-ceramide <=> Lactosylceramide. alpha-D-Galactosyl-(1->4)-beta-D-galactosyl-(1->4)-beta-D-glucosyl-(1<->1)-ceramide + H2O <=> D-Galactose + Lactosylceramide (R03618, EC 3.2.1.22). Catalysed by alpha-galactosidase: agaA_2.
- (2S,3S)-3-Hydroxy-2-methylbutanoyl-CoA <=> 2-Methylacetoacetyl-CoA. (2S,3S)-3-Hydroxy-2-methylbutanoyl-CoA + NAD+ <=> 2-Methylacetoacetyl-CoA + NADH + H+ (R04203, EC 1.1.1.35). Catalysed by 3-hydroxyacyl-CoA dehydrogenase / enoyl-CoA hydratase / 3-hydroxybutyryl-CoA epimerase: fadJ_2.
- (2S,3S)-3-Hydroxy-2-methylbutanoyl-CoA <=> 2-Methylbut-2-enoyl-CoA. (2S,3S)-3-Hydroxy-2-methylbutanoyl-CoA <=> 2-Methylbut-2-enoyl-CoA + H2O (R04204, EC 4.2.1.17). Catalysed by enoyl-CoA hydratase: KPP03845_105186, echA8; 3-hydroxyacyl-CoA dehydrogenase / enoyl-CoA hydratase / 3-hydroxybutyryl-CoA epimerase: fadJ_2.
- 2-Methylbut-2-enoyl-CoA <=> (S)-2-Methylbutanoyl-CoA. (S)-2-Methylbutanoyl-CoA + Acceptor <=> 2-Methylbut-2-enoyl-CoA + Reduced acceptor (R03172, EC 1.3.8.5, 1.3.8.7). Catalysed by acyl-CoA dehydrogenase: acrC_1, carC, KPP03845_100804, KPP03845_101386, bbsG_1, bbsG_2, KPP03845_105644; short-chain 2-methylacyl-CoA dehydrogenase: mmgC_4.
- O-1-Alk-1-enyl-2-acyl-sn-glycero-3-phosphoethanolamine <=> 1-Alkenyl-2-acylglycerol. O-1-Alk-1-enyl-2-acyl-sn-glycero-3-phosphoethanolamine + H2O <=> 1-Alkenyl-2-acylglycerol + Ethanolamine phosphate (R07381, EC 3.1.4.3). Catalysed by phospholipase C: plcN_1, plcN_2.
- N-Acetyl-D-galactosaminyl-(N-acetylneuraminyl)-D-galactosyl-D-glucosylceramide <=> GM3. N-Acetyl-D-galactosaminyl-(N-acetylneuraminyl)-D-galactosyl-D-glucosylceramide + H2O <=> GM3 + N-Acetyl-D-galactosamine (R04586, EC 3.2.1.52). Catalysed by hexosaminidase: exoI_1, KPP03845_102937, exoI_2, exoI_3.
- 3-(3-Hydroxyphenyl)propanoic acid <=> 3-(2,3-Dihydroxyphenyl)propanoate. 3-(3-Hydroxyphenyl)propanoic acid + Oxygen + NADH + H+ <=> 3-(2,3-Dihydroxyphenyl)propanoate + H2O + NAD+ (R06786, EC 1.14.13.127). Catalysed by 3-(3-hydroxy-phenyl)propionate hydroxylase: mhpA.
- Phenylpropanoate <=> cis-3-(Carboxy-ethyl)-3,5-cyclo-hexadiene-1,2-diol. Phenylpropanoate + Oxygen + NADH + H+ <=> cis-3-(Carboxy-ethyl)-3,5-cyclo-hexadiene-1,2-diol + NAD+ (R06782, EC 1.14.12.19). Catalysed by 3-phenylpropionate/trans-cinnamate dioxygenase ferredoxin reductase component: thcD_1, thcD_2; 3-phenylpropionate/trans-cinnamate dioxygenase ferredoxin component: hcaC.
- 5-Hydroxyindoleacetaldehyde <=> 5-Hydroxyindoleacetate. 5-Hydroxyindoleacetaldehyde + NAD+ + H2O <=> 5-Hydroxyindoleacetate + H+ + NADH (R04903, EC 1.2.1.3). Catalysed by aldehyde dehydrogenase (NAD+): puuC, ald_1, geoB, yfmT, aldA.
- 5-Hydroxykynurenamine <=> 4,6-Dihydroxyquinoline. 5-Hydroxykynurenamine + H2O + Oxygen <=> 4,6-Dihydroxyquinoline + Ammonia + Hydrogen peroxide + H2O (R04908, EC 1.4.3.4). Catalysed by monoamine oxidase: KPP03845_100266, rebO.
- Se-Methyl-L-selenocysteine <=> Methaneselenol. Se-Methyl-L-selenocysteine + H2O <=> Pyruvate + Ammonia + Methaneselenol (R09366, EC 4.4.1.1). Catalysed by cystathionine gamma-lyase: metB_1.
- L-Selenocysteine <=> L-Selenocystathionine. O-Phosphorylhomoserine + L-Selenocysteine <=> L-Selenocystathionine + Orthophosphate (R04944, EC 2.5.1.48). Catalysed by cystathionine gamma-synthase: metB_2.
- Selenohomocysteine <=> L-Selenomethionine. Selenohomocysteine + 5-Methyltetrahydropteroyltri-L-glutamate <=> L-Selenomethionine + Tetrahydropteroyltri-L-glutamate (R09365, EC 2.1.1.13, 2.1.1.14). Catalysed by 5-methyltetrahydrofolate--homocysteine methyltransferase: metH; 5-methyltetrahydropteroyltriglutamate--homocysteine methyltransferase: metE.
- L-Selenomethionine <=> Methaneselenol. L-Selenomethionine + H2O <=> Methaneselenol + Ammonia + 2-Oxobutanoate (R04770, EC 4.4.1.1). Catalysed by cystathionine gamma-lyase: metB_1.
- L-Selenomethionine <=> Selenomethionyl-tRNA(Met). ATP + L-Selenomethionine + tRNA(Met) <=> AMP + Diphosphate + Selenomethionyl-tRNA(Met) (R04773, EC 6.1.1.10). Catalysed by methionyl-tRNA synthetase: metG (KPP03845_106059).
- L-Selenocysteine <=> L-Selenocystathionine. O-Succinyl-L-homoserine + L-Selenocysteine <=> L-Selenocystathionine + Succinate (R04946, EC 2.5.1.48). Catalysed by cystathionine gamma-synthase: metB_2.
- GA2 <=> Lactosylceramide. GA2 + H2O <=> Lactosylceramide + N-Acetyl-D-galactosamine (R03492, EC 3.2.1.52). Catalysed by hexosaminidase: exoI_1, KPP03845_102937, exoI_2, exoI_3.
- 2',3'-Cyclic GMP <=> Guanosine 3'-phosphate. 2',3'-Cyclic GMP + H2O <=> Guanosine 3'-phosphate (R05135, EC 3.1.4.16). Catalysed by 2',3'-cyclic-nucleotide 2'-phosphodiesterase / 3'-nucleotidase: cpdB.
- Guanosine 3'-phosphate <=> Guanosine. Guanosine 3'-phosphate + H2O <=> Guanosine + Orthophosphate (R02148, EC 3.1.3.6). Catalysed by 2',3'-cyclic-nucleotide 2'-phosphodiesterase / 3'-nucleotidase: cpdB; 5'/3'-nucleotidase: surE.
- trans-3-Chloroacrylic acid <=> trans-3-Chloroallyl aldehyde. trans-3-Chloroallyl aldehyde + H2O <=> trans-3-Chloroacrylic acid + 2 H+ (R05237, EC 1.2.1.3). Catalysed by aldehyde dehydrogenase (NAD+): puuC, ald_1, geoB, yfmT, aldA.
- trans-3-Chloroallyl aldehyde <=> trans-3-Chloro-2-propene-1-ol. trans-3-Chloro-2-propene-1-ol + NAD+ <=> trans-3-Chloroallyl aldehyde + NADH + H+ (R05233, EC 1.1.1.1). Catalysed by S-(hydroxymethyl)glutathione dehydrogenase / alcohol dehydrogenase: KPP03845_101936, adhD_1; acetaldehyde dehydrogenase / alcohol dehydrogenase: adhE.
- cis-3-Chloroacrylic acid <=> cis-3-Chloroallyl aldehyde. cis-3-Chloroallyl aldehyde + H2O <=> cis-3-Chloroacrylic acid + 2 H+ (R05238, EC 1.2.1.3). Catalysed by aldehyde dehydrogenase (NAD+): puuC, ald_1, geoB, yfmT, aldA.
- cis-3-Chloroallyl aldehyde <=> cis-3-Chloro-2-propene-1-ol. cis-3-Chloro-2-propene-1-ol + NAD+ <=> cis-3-Chloroallyl aldehyde + NADH + H+ (R05234, EC 1.1.1.1). Catalysed by S-(hydroxymethyl)glutathione dehydrogenase / alcohol dehydrogenase: KPP03845_101936, adhD_1; acetaldehyde dehydrogenase / alcohol dehydrogenase: adhE.
- Chloroacetic acid <=> Chloroacetaldehyde. Chloroacetaldehyde + NAD+ + H2O <=> Chloroacetic acid + NADH + H+ (R05286, EC 1.2.1.3). Catalysed by aldehyde dehydrogenase (NAD+): puuC, ald_1, geoB, yfmT, aldA.
- Adipate semialdehyde <=> Adipate. Adipate semialdehyde + NADP+ + H2O <=> Adipate + NADPH + H+ (R05099, EC 1.2.1.4). Catalysed by NADP-dependent aldehyde dehydrogenase: aldH (KPP03845_102113).
- Cobalt-precorrin 3 <=> Cobalt-precorrin 4. Cobalt-precorrin 3 + S-Adenosyl-L-methionine <=> Cobalt-precorrin 4 + S-Adenosyl-L-homocysteine (R05809, EC 2.1.1.131). Catalysed by precorrin-2 C20-methyltransferase / precorrin-3B C17-methyltransferase: cobIJ.
- L-Allothreonine <=> Glycine. L-Allothreonine <=> Glycine + Acetaldehyde (R06171, EC 4.1.2.48). Catalysed by threonine aldolase: ltaE_1.
- (R,R)-Tartaric acid <=> 2-Hydroxy-3-oxosuccinate. (R,R)-Tartaric acid + NAD+ <=> 2-Hydroxy-3-oxosuccinate + NADH + H+ (R06180, EC 1.1.1.93). Catalysed by tartrate dehydrogenase/decarboxylase / D-malate dehydrogenase: dmlA.
- 1D-chiro-Inositol <=> 1-Keto-D-chiro-inositol. 1D-chiro-Inositol + NAD+ <=> 1-Keto-D-chiro-inositol + NADH + H+ (R09951, EC 1.1.1.369). Catalysed by myo-inositol 2-dehydrogenase / D-chiro-inositol 1-dehydrogenase: iolG_1, iolG_2.
- Linamarin <=> Acetone cyanohydrin. Linamarin + H2O <=> Acetone cyanohydrin + beta-D-Glucose (R10040, EC 3.2.1.21). Catalysed by beta-glucosidase: bglB_1, bglB_2, bglB_3, KPP03845_106482; beta-glucosidase: KPP03845_100103, bglA_1, KPP03845_102951.
- Biotin sulfoxide <=> Biotin. Biotin sulfoxide + NADPH + H+ <=> Biotin + NADP+ + H2O (R10127, EC 1.-.-.-). Catalysed by biotin/methionine sulfoxide reductase: dmsA (KPP03845_100026).
- Propan-2-ol <=> Acetone. Propan-2-ol + NAD+ <=> Acetone + NADH + H+ (R10703, EC 1.1.1.-). Catalysed by alcohol dehydrogenase: adh (KPP03845_101111).
- Propane-1,2-diol <=> Hydroxyacetone. Propane-1,2-diol + NAD+ <=> Hydroxyacetone + NADH + H+ (R10717, EC 1.1.1.6). Catalysed by glycerol dehydrogenase: gldA.
- (S)-2-Aminobutanoate <=> 2-Oxobutanoate. (S)-2-Aminobutanoate + 2-Oxoglutarate <=> 2-Oxobutanoate + L-Glutamate (R10991, EC 2.6.1.42). Catalysed by branched-chain amino acid aminotransferase: dat_1, ilvE.
- (S)-2-Aminobutanoate <=> gamma-L-Glutamyl-L-2-aminobutyrate. ATP + L-Glutamate + (S)-2-Aminobutanoate <=> ADP + Orthophosphate + gamma-L-Glutamyl-L-2-aminobutyrate (R10993, EC 6.3.2.2). Catalysed by glutamate---cysteine ligase: egtA.
- Bilirubin <=> Biliverdin. Bilirubin + Oxidised coenzyme F420-(gamma-Glu)n <=> Biliverdin + Reduced coenzyme F420-(gamma-Glu)n (R12481, EC 1.3.98.-). Catalysed by F420H(2)-dependent biliverdin reductase: KPP03845_103698.
- Daidzin <=> Daidzein. Daidzin + H2O <=> Daidzein + beta-D-Glucose (R13051, EC 3.2.1.21). Catalysed by beta-glucosidase: bglB_1, bglB_2, bglB_3, KPP03845_106482; beta-glucosidase: KPP03845_100103, bglA_1, KPP03845_102951.
- 2-Aminoethylphosphonate <=> Phosphonoacetaldehyde. 2-Aminoethylphosphonate + Oxygen + H2O <=> Phosphonoacetaldehyde + Ammonia + Hydrogen peroxide (R13389, EC 1.5.3.27). Catalysed by 2-(methylaminoethyl)phosphonate oxidase: dadA_1 (KPP03845_102995).
- Acyl-[acyl-carrier protein] + Malonyl-[acyl-carrier protein] <=> 3-Oxoacyl-[acyl-carrier protein] + CO2 + Acyl-carrier protein (R02768, EC 2.3.1.179). Catalysed by 3-oxoacyl-[acyl-carrier-protein] synthase II: fabF_2.

Other genes on the map
- KPP03845_103230: hypothetical protein [K00507; EC 1.14.19.1]
- atpB (KPP03845_105104): ATP synthase subunit a [K02108]
- atpF (KPP03845_105106): ATP synthase subunit b [K02109]
- atpE (KPP03845_105105): ATP synthase subunit c [K02110]
- atpA (KPP03845_105108): ATP synthase subunit alpha [K02111; EC 7.1.2.2, 7.2.2.1]
- atpD (KPP03845_105110): ATP synthase subunit beta [K02112; EC 7.1.2.2, 7.2.2.1]
- atpH (KPP03845_105107): ATP synthase subunit delta [K02113]
- atpC (KPP03845_105111): ATP synthase epsilon chain [K02114]
- atpG (KPP03845_105109): ATP synthase gamma chain [K02115]
- ctaD (KPP03845_102398): putative cytochrome c oxidase subunit 1 [K02274; EC 7.1.1.9]
- ctaC (KPP03845_102399): Cytochrome c oxidase subunit 2 [K02275; EC 7.1.1.9]
- ctaE (KPP03845_102394): putative cytochrome c oxidase subunit 3 [K02276; EC 7.1.1.9]
- nagB (KPP03845_105009): Glucosamine-6-phosphate deaminase [K02564; EC 3.5.99.6]
- pbpB (KPP03845_102332): Penicillin-binding protein PbpB [K03587; EC 3.4.16.4]
- KPP03845_103192: NADH dehydrogenase-like protein [K03885; EC 1.6.5.9]
- KPP03845_104068: NADH dehydrogenase-like protein [K03885; EC 1.6.5.9]
- KPP03845_106939: NADH dehydrogenase-like protein [K03885; EC 1.6.5.9]
- ndh (KPP03845_300075): NADH dehydrogenase [K03885; EC 1.6.5.9]
- qcrC (KPP03845_102393): Cytochrome bc1 complex cytochrome c subunit [K03889; EC 7.1.1.8]
- qcrA (KPP03845_102392): Cytochrome bc1 complex Rieske iron-sulfur subunit [K03890; EC 7.1.1.8]
- qcrB (KPP03845_102391): Cytochrome bc1 complex cytochrome b subunit [K03891; EC 7.1.1.8]
- qcrB (KPP03845_300043): Cytochrome bc1 complex cytochrome b subunit [K03891; EC 7.1.1.8]
- pbpA_1 (KPP03845_102110): Penicillin-binding protein A [K05364]
- pbpA_3 (KPP03845_103838): Penicillin-binding protein A [K05364]
- pbpA_4 (KPP03845_105073): Penicillin-binding protein A [K05364]
- ponA1_4 (KPP03845_104806): Penicillin-binding protein 1A [K05366; EC 2.4.99.28, 3.4.16.4]
- mrdA_1 (KPP03845_102771): Peptidoglycan D,D-transpeptidase MrdA [K05515; EC 3.4.16.4]
- mrdA_2 (KPP03845_103538): Peptidoglycan D,D-transpeptidase MrdA [K05515; EC 3.4.16.4]
- pbpG (KPP03845_103362): D-alanyl-D-alanine endopeptidase [K07258; EC 3.4.16.4]
- dacD (KPP03845_104627): D-alanyl-D-alanine carboxypeptidase DacD [K07258; EC 3.4.16.4]
- KPP03845_106887: D-alanyl-D-alanine carboxypeptidase [K07258; EC 3.4.16.4]
- dacB (KPP03845_103529): D-alanyl-D-alanine carboxypeptidase DacB [K07259; EC 3.4.16.4, 3.4.21.-]
- dac (KPP03845_107044): D-alanyl-D-alanine carboxypeptidase [K07259; EC 3.4.16.4, 3.4.21.-]
- pvdA (KPP03845_103639): L-ornithine N(5)-monooxygenase [K10531; EC 1.14.13.195, 1.14.13.196]
- KPP03845_103723: hypothetical protein [K14340; EC 2.4.1.-]
- KPP03845_105056: hypothetical protein [K14340; EC 2.4.1.-]
- KPP03845_103411: hypothetical protein [K16937; EC 1.8.5.2]
- KPP03845_104583: hypothetical protein [K16937; EC 1.8.5.2]
- KPP03845_105564: L-ornithine/L-arginine 3-hydroxylase [K20157; EC 1.14.11.40]
- mmuM_1 (KPP03845_102887): Homocysteine S-methyltransferase [K21169]
- sufS_2 (KPP03845_102884): Cysteine desulfurase SufS [K21171]
- dauC (KPP03845_102885): Aklanonic acid methyltransferase DauC [K21172]
- metC (KPP03845_102886): Cystathionine beta-lyase [K21173]
- sapM (KPP03845_107110): Phosphatidylinositol-3-phosphatase [K21302; EC 3.1.3.64]
- desA3_1 (KPP03845_100232): NADPH-dependent stearoyl-CoA 9-desaturase [K22769; EC 1.14.19.-]
- KPP03845_100231: NADPH oxidoreductase [K22770]
- ctaF (KPP03845_102397): Cytochrome c oxidase polypeptide 4 [K27109; EC 7.1.1.9]

Modules complete in this genome
- Valine/isoleucine biosynthesis, pyruvate => valine / 2-oxobutanoate => isoleucine (M00019)
- Serine biosynthesis, glycerate-3P => serine (M00020)
- Tryptophan biosynthesis, chorismate => tryptophan (M00023)
- GABA (gamma-Aminobutyrate) shunt (M00027)
- C10-C20 isoprenoid biosynthesis, bacteria (M00364)
- C10-C20 isoprenoid biosynthesis, archaea (M00365)
- Histidine biosynthesis, PRPP => histidine (M00026)
- Ornithine biosynthesis, glutamate => ornithine (M00028)
- Methionine degradation (M00035)
- De novo purine biosynthesis, PRPP + glutamine => IMP (M00048)
- Adenine ribonucleotide biosynthesis, IMP => ADP,ATP (M00049)
- Guanine ribonucleotide biosynthesis, IMP => GDP,GTP (M00050)
- Pyrimidine ribonucleotide biosynthesis, UMP => UDP/UTP,CDP/CTP (M00052)
- Ectoine biosynthesis, aspartate => ectoine (M00033)
- Deoxyribonucleotide biosynthesis, ADP/GDP/CDP/UDP => dATP/dGTP/dCTP/dUTP (M00053)
- beta-Oxidation, acyl-CoA synthesis (M00086)
- Cysteine biosynthesis, homocysteine + serine => cysteine (M00338)
- NADH:quinone oxidoreductase, prokaryotes (M00144)
- Succinate dehydrogenase, prokaryotes (M00149)
- Citrate cycle, first carbon oxidation, oxaloacetate => 2-oxoglutarate (M00010)
- Citrate cycle, second carbon oxidation, 2-oxoglutarate => oxaloacetate (M00011)
- Glyoxylate cycle (M00012)
- Glycolysis, core module involving three-carbon compounds (M00002)
- Gluconeogenesis, oxaloacetate => fructose-6P (M00003)
- Pentose phosphate pathway (Pentose phosphate cycle) (M00004)
- PRPP biosynthesis, ribose-5P => PRPP (M00005)
- Pentose phosphate pathway, oxidative phase, glucose-6P => ribulose-5P (M00006)
- Glycolysis (Embden-Meyerhof pathway), glucose => pyruvate (M00001)
- NAD biosynthesis, aspartate => quinolinate => NAD (M00115)
- Pantothenate biosynthesis, valine/L-aspartate => pantothenate (M00119)
- Pentose phosphate pathway, non-oxidative phase, fructose-6P => ribose-5P (M00007)
- Citrate cycle (TCA cycle, Krebs cycle) (M00009)
- Proline biosynthesis, glutamate => proline (M00015)
- Lysine biosynthesis, succinyl-DAP pathway, aspartate => lysine (M00016)
- Threonine biosynthesis, aspartate => homoserine => threonine (M00018)
- Coenzyme A biosynthesis, pantothenate => CoA (M00120)
- Heme biosynthesis, plants and bacteria, glutamate => heme (M00121)
- Cobalamin biosynthesis, cobyrinate a,c-diamide => cobalamin (M00122)
- Biotin biosynthesis, pimeloyl-ACP/CoA => biotin (M00123)
- C5 isoprenoid biosynthesis, mevalonate pathway (M00095)
- C5 isoprenoid biosynthesis, non-mevalonate pathway (M00096)
- Propanoyl-CoA metabolism, propanoyl-CoA => succinyl-CoA (M00741)
- Assimilatory sulfate reduction, sulfate => H2S (M00176)
- Purine degradation, xanthine => urea (M00546)
- Cytochrome bc1 complex respiratory unit (M00151)
- Cytochrome c oxidase, prokaryotes (M00155)
- Glycine cleavage system (M00621)
- Galactose degradation, Leloir pathway, galactose => alpha-D-glucose-1P (M00632)
- UDP-Gal biosynthesis, Gal => UDP-Gal (M00554)
- Dissimilatory nitrate reduction, nitrate => ammonia (M00530)
- Isoleucine biosynthesis, threonine => 2-oxobutanoate => isoleucine (M00570)
- F-type ATPase, prokaryotes and chloroplasts (M00157)
- Phosphate acetyltransferase-acetate kinase pathway, acetyl-CoA => acetate (M00579)
- Leucine biosynthesis, 2-oxoisovalerate => 2-oxoisocaproate (M00432)
- CAM (Crassulacean acid metabolism), dark (M00168)
- Pyruvate oxidation, pyruvate => acetyl-CoA (M00307)
- beta-Oxidation (M00087)
- Phosphatidylethanolamine (PE) biosynthesis, PA => PS => PE (M00093)
- Arginine biosynthesis, ornithine => arginine (M00844)
- Siroheme biosynthesis, glutamyl-tRNA => siroheme (M00846)
- Lipoic acid biosynthesis, plants and bacteria, octanoyl-ACP => dihydrolipoyl-E2/H (M00881)
- Pyrimidine deoxyribonucleotide biosynthesis, UDP => dTTP (M00938)
- Proline degradation, proline => glutamate (M00970)
- Proline metabolism (M00972)
- Heme biosynthesis, bacteria, glutamyl-tRNA => coproporphyrin III => heme (M00926)
- UDP-GlcNAc biosynthesis, prokaryotes, Fru-6P => UDP-GlcNAc (M00909)
- Adenine ribonucleotide degradation, AMP => Urate (M00958)
- Pyridoxal phosphate biosynthesis, R5P + glyceraldehyde-3P + glutamine => pyridoxal-P (M00916)
- Menaquinone biosynthesis, futalosine pathway (M00930)
- UDP-MurNAc biosynthesis, Fru-6P => UDP-MurNAc (M00995)
- GDP-L-Fuc biosynthesis, GDP-Man => GDP-L-Fuc (M01016)
- Ornithine-ammonia cycle (M00978)
- dTDP-6-deoxy-L-Tal biosynthesis, Glc-1P => dTDP-6-deoxy-L-Tal (M01022)
- GDP-Man biosynthesis, Fru-6P => GDP-Man (M01000)
